Cecum.out.p_ctg.gfa.seq.fa.len.circular.fa.120 (ParkinsonLab/ChickenGIT_modeling): stearate biosynthesis II (bacteria and plants)
Organism: an organism or community that the file does not name
84 reactions and 6 genes.

reaction | equation | compartment | EC | gene rule | PMID
rxn00873_c0: Butanoate:CoA ligase (AMP-forming) | ATP + CoA + Butyrate → PPi + H+ + AMP + Butyryl-CoA | cytosol | 6.2.1.3 | - | -
rxn00947_c0: Palmitate:CoA ligase (AMP-forming) | ATP + CoA + Palmitate → PPi + H+ + AMP + Palmitoyl-CoA | cytosol | 6.2.1.3 | - | -
rxn05247_c0: FACOAL140(ISO) | ATP + CoA + fa1 → PPi + AMP + fa1coa | cytosol | 6.2.1.3 | - | -
rxn05248_c0: FACOAL150(anteiso) | ATP + CoA + fa4 → PPi + AMP + fa4coa | cytosol | 6.2.1.3 | - | -
rxn05249_c0: FACOAL150(ISO) | ATP + CoA + fa3 → PPi + AMP + fa3coa | cytosol | 6.2.1.3 | - | -
rxn05250_c0: FACOAL160(ISO) | ATP + CoA + fa6 → PPi + AMP + fa6coa | cytosol | 6.2.1.3 | - | -
rxn05251_c0: FACOAL170(anteiso) | ATP + CoA + fa12 → PPi + AMP + fa12coa | cytosol | 6.2.1.3 | - | -
rxn05252_c0: FACOAL170(ISO) | ATP + CoA + fa11 → PPi + AMP + fa11coa | cytosol | 6.2.1.3 | - | -
rxn05324_c0: Dodecanoyl-[acyl-carrier protein]:malonyl-CoA C-acyltransferase(decarboxylating, oxoacyl- and enoyl-reducing) | H+ + NADH + (2E)-Dodecenoyl-[acp] → NAD + Dodecanoyl-ACP | cytosol | 2.3.1.85, 2.3.1.86 | Cecum_out_p_ctg_gfa_seq_fa_len_circular__190660_189896 or Cecum_out_p_ctg_gfa_seq_fa_len_circular__73314_72046 | -
rxn05345_c0: dodecanoyl-[acyl-carrier-protein]:malonyl-[acyl-carrier-protein] C-acyltransferase (decarboxylating) | H+ + Dodecanoyl-ACP + Malonyl-acyl-carrierprotein- → CO2 + 3-oxotetradecanoyl-acp + ACP | cytosol | 2.3.1.179, 2.3.1.41 | Cecum_out_p_ctg_gfa_seq_fa_len_circular__195841_194612 or Cecum_out_p_ctg_gfa_seq_fa_len_circular__198476_197550 or Cecum_out_p_ctg_gfa_seq_fa_len_circular__73314_72046 | -
rxn06556_c0: Dodecanoyl-[acyl-carrier-protein] hydrolase | H2O + Dodecanoyl-ACP → H+ + ACP + ddca | cytosol | 3.1.2.21 | Cecum_out_p_ctg_gfa_seq_fa_len_circular__1487018_1489249 or Cecum_out_p_ctg_gfa_seq_fa_len_circular__741189_743138 | -
rxn09452_c0: acyl-coenzyme A ligase | ATP + CoA + ddca → PPi + H+ + AMP + Lauroyl-CoA | cytosol | 6.2.1.3 | - | -
rxn05329_c0: (3R)-3-Hydroxybutanoyl-[acyl-carrier-protein] hydro-lyase | (R)-3-Hydroxybutanoyl-[acyl-carrier protein] → H2O + But-2-enoyl-[acyl-carrier protein] | cytosol | 4.2.1.59, 4.2.1.58, 4.2.1.60, 4.2.1.61 | - | -
rxn05322_c0: Butyryl-[acyl-carrier protein]:malonyl-CoA C-acyltransferase(decarboxylating, oxoacyl- and enoyl-reducing) | H+ + NADH + But-2-enoyl-[acyl-carrier protein] → NAD + Butyryl-ACP | cytosol | 2.3.1.85, 2.3.1.86 | Cecum_out_p_ctg_gfa_seq_fa_len_circular__190660_189896 or Cecum_out_p_ctg_gfa_seq_fa_len_circular__73314_72046 | -
rxn05346_c0: butyryl-[acyl-carrier protein]:malonyl-[acyl-carrier-protein] C-acyltransferase (decarboxylating) | H+ + Butyryl-ACP + Malonyl-acyl-carrierprotein- → CO2 + 3-Oxohexanoyl-[acp] + ACP | cytosol | 2.3.1.179, 2.3.1.41 | Cecum_out_p_ctg_gfa_seq_fa_len_circular__195841_194612 or Cecum_out_p_ctg_gfa_seq_fa_len_circular__198476_197550 or Cecum_out_p_ctg_gfa_seq_fa_len_circular__73314_72046 | -
rxn07981_c0: 3-hydroxyacyl-[acyl-carrier-protein] dehydratase (n-C4:0) | (R)-3-Hydroxyacyl-[acyl-carrier protein] ⇌ H2O + But-2-enoyl-[acyl-carrier protein] | cytosol | 4.2.1.59, 4.2.1.58, 4.2.1.60, 4.2.1.61 | - | -
rxn05330_c0: (3R)-3-Hydroxybutanoyl-[acyl-carrier-protein] hydro-lyase | D-3-Hydroxyhexanoyl-[acp] ⇌ H2O + (2E)-Hexenoyl-[acp] | cytosol | 2.3.1.85, 2.3.1.86 | Cecum_out_p_ctg_gfa_seq_fa_len_circular__73314_72046 | -
rxn05326_c0: Hexanoyl-[acyl-carrier protein]:malonyl-CoA C-acyltransferase(decarboxylating, oxoacyl- and enoyl-reducing) | H+ + NADH + (2E)-Hexenoyl-[acp] → NAD + Hexanoyl-ACP | cytosol | 2.3.1.85, 2.3.1.86 | Cecum_out_p_ctg_gfa_seq_fa_len_circular__190660_189896 or Cecum_out_p_ctg_gfa_seq_fa_len_circular__73314_72046 | -
rxn05350_c0: hexanoyl-[acyl-carrier protein]:malonyl-[acyl-carrier-protein] C-acyltransferase (decarboxylating) | H+ + Hexanoyl-ACP + Malonyl-acyl-carrierprotein- → CO2 + 3-oxooctanoyl-acp + ACP | cytosol | 2.3.1.179, 2.3.1.41 | Cecum_out_p_ctg_gfa_seq_fa_len_circular__195841_194612 or Cecum_out_p_ctg_gfa_seq_fa_len_circular__198476_197550 or Cecum_out_p_ctg_gfa_seq_fa_len_circular__73314_72046 | -
rxn05332_c0: (3R)-3-Hydroxypalmitoyl-[acyl-carrier-protein] hydro-lyase | R-3-hydroxypalmitoyl-acyl-carrierprotein- ⇌ H2O + (2E)-Hexadecenoyl-[acp] | cytosol | 2.3.1.85, 2.3.1.86 | Cecum_out_p_ctg_gfa_seq_fa_len_circular__73314_72046 | -
rxn05328_c0: Hexadecanoyl-[acyl-carrier protein]:malonyl-CoA C-acyltransferase(decarboxylating, oxoacyl- and enoyl-reducing) | H+ + NADH + (2E)-Hexadecenoyl-[acp] → NAD + hexadecanoyl-acp | cytosol | 2.3.1.85, 2.3.1.86 | Cecum_out_p_ctg_gfa_seq_fa_len_circular__190660_189896 or Cecum_out_p_ctg_gfa_seq_fa_len_circular__73314_72046 | -
rxn08392_c0: trans hexadecenoyl-[acp] reductase | H+ + NADH + (2E)-Hexadecenoyl-[acp] → NAD + Palmitoyl-ACP | cytosol | 1.3.1.9 | Cecum_out_p_ctg_gfa_seq_fa_len_circular__190660_189896 | -
rxn08001_c0: 3-oxoacyl-[acyl-carrier-protein] synthase (n-C18:0) | H+ + Malonyl-acyl-carrierprotein- + Palmitoyl-ACP → CO2 + ACP + 3-Oxooctadecanoyl-[acyl-carrier protein] | cytosol | 2.3.1.179, 2.3.1.41 | Cecum_out_p_ctg_gfa_seq_fa_len_circular__195841_194612 | -
rxn05333_c0: (3R)-3-Hydroxybutanoyl-[acyl-carrier-protein] hydro-lyase | (R)-3-Hydroxydecanoyl-[acyl-carrier protein] ⇌ H2O + (2E)-Decenoyl-[acp] | cytosol | 2.3.1.85, 2.3.1.86 | Cecum_out_p_ctg_gfa_seq_fa_len_circular__73314_72046 | -
rxn05327_c0: Decanoyl-[acyl-carrier protein]:malonyl-CoA C-acyltransferase(decarboxylating, oxoacyl- and enoyl-reducing) | H+ + NADH + (2E)-Decenoyl-[acp] → NAD + Decanoyl-ACP | cytosol | 2.3.1.85, 2.3.1.86 | Cecum_out_p_ctg_gfa_seq_fa_len_circular__190660_189896 or Cecum_out_p_ctg_gfa_seq_fa_len_circular__73314_72046 | -
rxn05348_c0: Decanoyl-[acyl-carrier protein]:malonyl-[acyl-carrier-protein] C-acyltransferase (decarboxylating) | H+ + Decanoyl-ACP + Malonyl-acyl-carrierprotein- → CO2 + 3-oxododecanoyl-acp + ACP | cytosol | 2.3.1.179, 2.3.1.41 | Cecum_out_p_ctg_gfa_seq_fa_len_circular__195841_194612 or Cecum_out_p_ctg_gfa_seq_fa_len_circular__198476_197550 or Cecum_out_p_ctg_gfa_seq_fa_len_circular__73314_72046 | -
rxn08433_c0: fatty-acyl-ACP hydrolase | H2O + Decanoyl-ACP → H+ + ACP + Decanoate | cytosol | 3.1.2.14 | - | -
rxn09453_c0: fatty-acid--CoA ligase (decanoate), peroxisomal | ATP + CoA + Decanoate → PPi + H+ + AMP + Decanoyl-CoA | cytosol | 6.2.1.3 | - | -
rxn05334_c0: (3R)-3-Hydroxybutanoyl-[acyl-carrier-protein] hydro-lyase | (R)-3-Hydroxyoctanoyl-[acyl-carrier protein] → H2O + (2E)-Octenoyl-[acp] | cytosol | 2.3.1.85, 2.3.1.86 | Cecum_out_p_ctg_gfa_seq_fa_len_circular__73314_72046 | -
rxn05325_c0: Octanoyl-[acyl-carrier protein]:malonyl-CoA C-acyltransferase(decarboxylating, oxoacyl- and enoyl-reducing) | H+ + NADH + (2E)-Octenoyl-[acp] → NAD + Octanoyl-ACP | cytosol | 2.3.1.85, 2.3.1.86 | Cecum_out_p_ctg_gfa_seq_fa_len_circular__190660_189896 or Cecum_out_p_ctg_gfa_seq_fa_len_circular__73314_72046 | -
rxn05343_c0: Octanoyl-[acyl-carrier protein]:malonyl-[acyl-carrier-protein] C-acyltransferase (decarboxylating) | H+ + Octanoyl-ACP + Malonyl-acyl-carrierprotein- → CO2 + 3-oxodecanoyl-acp + ACP | cytosol | 2.3.1.179, 2.3.1.41 | Cecum_out_p_ctg_gfa_seq_fa_len_circular__195841_194612 or Cecum_out_p_ctg_gfa_seq_fa_len_circular__198476_197550 or Cecum_out_p_ctg_gfa_seq_fa_len_circular__73314_72046 | -
rxn08438_c0: fatty-acyl-ACP hydrolase | H2O + Octanoyl-ACP → H+ + ACP + octanoate | cytosol | 3.1.2.14 | - | -
rxn09444_c0: octanoyl-CoA ligase | ATP + CoA + octanoate → PPi + H+ + AMP + Octanoyl-CoA | cytosol | 6.2.1.3 | - | -
rxn05335_c0: (3R)-3-Hydroxypalmitoyl-[acyl-carrier-protein] hydro-lyase | HMA ⇌ H2O + (2E)-Tetradecenoyl-[acp] | cytosol | 2.3.1.85, 2.3.1.86 | Cecum_out_p_ctg_gfa_seq_fa_len_circular__73314_72046 | -
rxn05323_c0: Tetradecanoyl-[acyl-carrier protein]:malonyl-CoA C-acyltransferase(decarboxylating, oxoacyl- and enoyl-reducing) | H+ + NADH + (2E)-Tetradecenoyl-[acp] → NAD + Myristoyl-ACP | cytosol | 2.3.1.85, 2.3.1.86 | Cecum_out_p_ctg_gfa_seq_fa_len_circular__190660_189896 or Cecum_out_p_ctg_gfa_seq_fa_len_circular__73314_72046 | -
rxn05344_c0: Tetradecanoyl-[acyl-carrier protein]:malonyl-[acyl-carrier-protein] C-acyltransferase (decarboxylating) | H+ + Myristoyl-ACP + Malonyl-acyl-carrierprotein- → CO2 + 3-oxohexadecanoyl-acp + ACP | cytosol | 2.3.1.179, 2.3.1.41 | Cecum_out_p_ctg_gfa_seq_fa_len_circular__195841_194612 or Cecum_out_p_ctg_gfa_seq_fa_len_circular__198476_197550 or Cecum_out_p_ctg_gfa_seq_fa_len_circular__73314_72046 | -
rxn08434_c0: fatty-acyl-ACP hydrolase | H2O + Myristoyl-ACP → H+ + ACP + Myristic acid | cytosol | 3.1.2.14 | - | -
rxn05736_c0: acyl-coenzyme A ligase | ATP + CoA + Myristic acid → PPi + H+ + AMP + Myristoyl-CoA | cytosol | 6.2.1.3 | - | -
rxn05994_c0: acyl-[acyl-carrier-protein]:NAD+ oxidoreductase | H+ + NADH + trans-2,3-Dehydroacyl-[acyl-carrier protein] → NAD + Acyl-[acyl-carrier protein] | cytosol | 1.3.1.9 | Cecum_out_p_ctg_gfa_seq_fa_len_circular__190660_189896 | -
rxn06698_c0: (3R)-3-Hydroxypalmitoyl-[acyl-carrier protein] hydro-lyase | R-3-hydroxypalmitoyl-acyl-carrierprotein- ⇌ H2O + 2-Hexadecenoyl-[acyl-carrier protein] | cytosol | 4.2.1.59, 4.2.1.58, 4.2.1.60, 4.2.1.61 | - | -
rxn07579_c0: rxn07579 | H+ + NADH + (2E)-Octadecenoyl-[acp] → NAD + Stearoyl-[acyl-carrier protein] | cytosol | 1.3.1.9 | Cecum_out_p_ctg_gfa_seq_fa_len_circular__190660_189896 | -
rxn34724_c0: RXN-9548 | H2O + Stearoyl-[acyl-carrier protein] → H+ + ACP + ocdca | cytosol | 3.1.2.14 | - | -
rxn09449_c0: acyl-coenzyme A ligase | ATP + CoA + ocdca → PPi + H+ + AMP + strcoa | cytosol | 6.2.1.3 | - | -
rxn07976_c0: 3-hydroxyacyl-[acyl-carrier-protein] dehydratase (n-C12:1) | (R)-3-hydroxy-cis-dodec-5-enoyl-[acyl-carrier protein] → H2O + trans-3-cis-5-dodecenoyl-[acyl-carrier protein] | cytosol | 4.2.1.59, 4.2.1.58, 4.2.1.60, 4.2.1.61 | - | -
rxn08386_c0: enoyl-[acyl-carrier-protein] reductase (NADH) (n-C12:1) | H+ + NADH + trans-3-cis-5-dodecenoyl-[acyl-carrier protein] ⇌ NAD + cis-dodec-5-enoyl-[acyl-carrier protein] | cytosol | 1.3.1.9 | Cecum_out_p_ctg_gfa_seq_fa_len_circular__190660_189896 | -
rxn07998_c0: 3-oxoacyl-[acyl-carrier-protein] synthase (n-C14:1) | H+ + Malonyl-acyl-carrierprotein- + cis-dodec-5-enoyl-[acyl-carrier protein] → CO2 + ACP + 3-oxo-cis-myristol-7-eoyl-[acyl-carrier protein] | cytosol | 2.3.1.179, 2.3.1.41 | Cecum_out_p_ctg_gfa_seq_fa_len_circular__195841_194612 | -
rxn07977_c0: 3-hydroxyacyl-[acyl-carrier-protein] dehydratase (n-C14:1) | (R)-3-hydroxy-cis-myristol-7-eoyl-[acyl-carrier protein] → H2O + trans-3-cis-7-myristoleoyl-[acyl-carrier protein] | cytosol | 4.2.1.59, 4.2.1.58, 4.2.1.60, 4.2.1.61 | - | -
rxn08390_c0: enoyl-[acyl-carrier-protein] reductase (NADH) (n-C14:1) | H+ + NADH + trans-3-cis-7-myristoleoyl-[acyl-carrier protein] ⇌ NAD + Tetradecenoyl-ACP | cytosol | 1.3.1.9 | Cecum_out_p_ctg_gfa_seq_fa_len_circular__190660_189896 | -
rxn08000_c0: 3-oxoacyl-[acyl-carrier-protein] synthase (n-C16:1) | H+ + Malonyl-acyl-carrierprotein- + Tetradecenoyl-ACP → CO2 + ACP + 3-oxo-cis-palm-9-eoyl-[acyl-carrier protein] | cytosol | 2.3.1.179, 2.3.1.41 | Cecum_out_p_ctg_gfa_seq_fa_len_circular__195841_194612 | -
rxn07978_c0: 3-hydroxyacyl-[acyl-carrier-protein] dehydratase (n-C16:1) | (R)-3-hydroxy-cis-palm-9-eoyl-[acyl-carrier protein] → H2O + trans-3-cis-9-palmitoleoyl-[acyl-carrier protein] | cytosol | 4.2.1.59, 4.2.1.58, 4.2.1.60, 4.2.1.61 | - | -
rxn08394_c0: enoyl-[acyl-carrier-protein] reductase (NADH) (n-C16:1) | H+ + NADH + trans-3-cis-9-palmitoleoyl-[acyl-carrier protein] ⇌ NAD + Hexadecenoyl-ACP | cytosol | 1.3.1.9 | Cecum_out_p_ctg_gfa_seq_fa_len_circular__190660_189896 | -
rxn08002_c0: 3-oxoacyl-[acyl-carrier-protein] synthase (n-C18:1) | H+ + Malonyl-acyl-carrierprotein- + Hexadecenoyl-ACP → CO2 + ACP + 3-oxo-cis-vacc-11-enoyl-[acyl-carrier protein] | cytosol | 2.3.1.179, 2.3.1.41 | Cecum_out_p_ctg_gfa_seq_fa_len_circular__195841_194612 | -
rxn07979_c0: 3-hydroxyacyl-[acyl-carrier-protein] dehydratase (n-C18:0) | R-3-Hydroxyoctadecanoyl-acyl-carrierprotein- → H2O + trans-octadec-2-enoyl-[acyl-carrier protein] | cytosol | 4.2.1.59, 4.2.1.58, 4.2.1.60, 4.2.1.61 | - | -
rxn07980_c0: 3-hydroxyacyl-[acyl-carrier-protein] dehydratase (n-C18:1) | (R)-3-hydroxy-cis-vacc-11-enoyl-[acyl-carrier protein] → H2O + trans-3-cis-11-vacceoyl-[acyl-carrier protein] | cytosol | 4.2.1.59, 4.2.1.58, 4.2.1.60, 4.2.1.61 | - | -
rxn08398_c0: enoyl-[acyl-carrier-protein] reductase (NADH) (n-C18:1) | H+ + NADH + trans-3-cis-11-vacceoyl-[acyl-carrier protein] ⇌ NAD + Octadecenoyl-ACP | cytosol | 1.3.1.9 | Cecum_out_p_ctg_gfa_seq_fa_len_circular__190660_189896 | -
rxn07997_c0: 3-oxoacyl-[acyl-carrier-protein] synthase (n-C12:1) | H+ + Malonyl-acyl-carrierprotein- + cis-dec-3-enoyl-[acyl-carrier protein] → CO2 + ACP + 3-oxo-cis-dodec-5-enoyl-[acyl-carrier protein] | cytosol | 2.3.1.179, 2.3.1.41 | Cecum_out_p_ctg_gfa_seq_fa_len_circular__195841_194612 | -
rxn08448_c0: fatty-acid-CoA ligase (decanoate transport via vectoral Co-A coupling) | ATP [cytosol] + CoA [cytosol] + H+ [extracellular space] + Decanoate [extracellular space] → PPi [cytosol] + 2 H+ [cytosol] + AMP [cytosol] + Decanoyl-CoA [cytosol] | several | 6.2.1.3 | - | -
rxn08449_c0: fatty-acid-CoA ligase (dodecanoate transport via vectoral Co-A coupling) | ATP [cytosol] + CoA [cytosol] + H+ [extracellular space] + ddca [extracellular space] → PPi [cytosol] + 2 H+ [cytosol] + AMP [cytosol] + Lauroyl-CoA [cytosol] | several | 6.2.1.3 | - | -
rxn08450_c0: fatty-acid-CoA ligase (tetradecanoate transport via vectoral Co-A coupling) | ATP [cytosol] + CoA [cytosol] + H+ [extracellular space] + Myristic acid [extracellular space] → PPi [cytosol] + 2 H+ [cytosol] + AMP [cytosol] + Myristoyl-CoA [cytosol] | several | 6.2.1.3 | - | -
rxn08451_c0: fatty-acid-CoA ligase (tetradecenoate transport via vectoral Co-A coupling) | ATP [cytosol] + CoA [cytosol] + H+ [extracellular space] + tetradecenoate [extracellular space] → PPi [cytosol] + H+ [cytosol] + AMP [cytosol] + Tetradecenoyl-CoA [cytosol] | several | 6.2.1.3 | - | -
rxn08452_c0: fatty-acid-CoA ligase (hexadecanoate transport via vectoral Co-A coupling) | ATP [cytosol] + CoA [cytosol] + H+ [extracellular space] + Palmitate [extracellular space] → PPi [cytosol] + 2 H+ [cytosol] + AMP [cytosol] + Palmitoyl-CoA [cytosol] | several | 6.2.1.3 | - | -
rxn08453_c0: fatty-acid-CoA ligase (hexadecenoate transport via vectoral Co-A coupling) | ATP [cytosol] + CoA [cytosol] + H+ [extracellular space] + hexadecenoate [extracellular space] → PPi [cytosol] + H+ [cytosol] + AMP [cytosol] + Hexadecenoyl-CoA [cytosol] | several | 6.2.1.3 | - | -
rxn08454_c0: fatty-acid-CoA ligase (octadecanoate transport via vectoral Co-A coupling) | ATP [cytosol] + CoA [cytosol] + H+ [extracellular space] + ocdca [extracellular space] → PPi [cytosol] + 2 H+ [cytosol] + AMP [cytosol] + strcoa [cytosol] | several | 6.2.1.3 | - | -
rxn08455_c0: fatty-acid-CoA ligase (octadecenoate transport via vectoral Co-A coupling) | ATP [cytosol] + CoA [cytosol] + H+ [extracellular space] + octadecenoate [extracellular space] → PPi [cytosol] + H+ [cytosol] + AMP [cytosol] + Octadecenoyl-CoA [cytosol] | several | 6.2.1.3 | - | -
rxn08456_c0: fatty-acid-CoA ligase (hexanoate transport via vectoral Co-A coupling) | ATP [cytosol] + CoA [cytosol] + H+ [extracellular space] + Hexanoate [extracellular space] → PPi [cytosol] + 2 H+ [cytosol] + AMP [cytosol] + Hexanoyl-CoA [cytosol] | several | 6.2.1.3 | - | -
rxn08457_c0: fatty-acid-CoA ligase (octanoate transport via vectoral Co-A coupling) | ATP [cytosol] + CoA [cytosol] + H+ [extracellular space] + octanoate [extracellular space] → PPi [cytosol] + 2 H+ [cytosol] + AMP [cytosol] + Octanoyl-CoA [cytosol] | several | 6.2.1.3 | - | -
rxn09447_c0: fatty-acid--CoA ligase (octadecynoate) | ATP + CoA + octadecynoate → PPi + AMP + Octadecynoyl-CoA | cytosol | 6.2.1.3 | - | -
rxn09456_c0: fatty-acyl-ACP hydrolase | H2O + Octadecanoyl-ACP → H+ + ACP + ocdca | cytosol | 3.1.2.14 | - | -
rxn10019_c0: fatty-acid--CoA ligase (Iso-C16:1) | ATP + CoA + Fatty acid (Iso-C16:1) ⇌ PPi + H+ + AMP + Iso-C16:1 CoA | cytosol | 6.2.1.3 | - | -
rxn10020_c0: fatty-acid--CoA ligase (anteiso-C17:1) | ATP + CoA + Fatty acid (Anteiso-C17:1) ⇌ PPi + H+ + AMP + Anteiso-C17:1 CoA | cytosol | 6.2.1.3 | - | -
rxn10021_c0: fatty-acid--CoA ligase (Iso-C17:1) | ATP + CoA + Fatty acid (Iso-C17:1) ⇌ PPi + H+ + AMP + Iso-C17:1 CoA | cytosol | 6.2.1.3 | - | -
rxn10404_c0: fatty-acid--CoA ligase (Iso-C14:0) | ATP + CoA + fa1 → PPi + AMP + Iso-C14:0 CoA | cytosol | 6.2.1.3 | - | -
rxn10405_c0: fatty-acid--CoA ligase (anteiso-C15:0) | ATP + CoA + fa4 → PPi + AMP + Anteiso-C15:0 CoA | cytosol | 6.2.1.3 | - | -
rxn10406_c0: fatty-acid--CoA ligase (Iso-C15:0) | ATP + CoA + fa3 → PPi + AMP + Iso-C15:0 CoA | cytosol | 6.2.1.3 | - | -
rxn10407_c0: fatty-acid--CoA ligase (Iso-C16:0) | ATP + CoA + fa6 → PPi + AMP + Iso-C16:0 CoA | cytosol | 6.2.1.3 | - | -
rxn10409_c0: fatty-acid--CoA ligase (Iso-C17:0) | ATP + CoA + fa11 → PPi + AMP + Iso-C17:0 CoA | cytosol | 6.2.1.3 | - | -
rxn12282_c0: acyl coa transferase (c18:1(c9)) | ATP + CoA + Oleate → PPi + H+ + AMP + cis-octadec-9-enoyl-coa | cytosol | 6.2.1.3 | - | -
rxn13667_c0: b-ketoacyl synthetase (Iso-C14:0) | 12 H+ + 8 NADPH + 4 Malonyl-acyl-carrierprotein- + Iso-C6:0 ACP → 4 H2O + 8 NADP + 4 CO2 + 4 ACP + Iso-C14:0 ACP | cytosol | 2.3.1.179, 2.3.1.41 | Cecum_out_p_ctg_gfa_seq_fa_len_circular__195841_194612 | -
rxn13668_c0: b-ketoacyl synthetase (Iso-C15:0) | 12 H+ + 8 NADPH + 4 Malonyl-acyl-carrierprotein- + Iso-C7:0 ACP → 4 H2O + 8 NADP + 4 CO2 + 4 ACP + iso-C15:0 ACP | cytosol | 2.3.1.179, 2.3.1.41 | Cecum_out_p_ctg_gfa_seq_fa_len_circular__195841_194612 | -
rxn13669_c0: b-ketoacyl synthetase (C15:0) | 15 H+ + 10 NADPH + 5 Malonyl-acyl-carrierprotein- + Fatty Acid (n-C5:0 ACP) → 5 H2O + 10 NADP + 5 CO2 + 5 ACP + pentadecanoyl-ACP (n-C15:0ACP) | cytosol | 2.3.1.179, 2.3.1.41 | Cecum_out_p_ctg_gfa_seq_fa_len_circular__195841_194612 | -
rxn13671_c0: b-ketoacyl synthetase (Iso-C16:0) | 15 H+ + 10 NADPH + 5 Malonyl-acyl-carrierprotein- + Iso-C6:0 ACP → 5 H2O + 10 NADP + 5 CO2 + 5 ACP + Iso-C16:0 ACP | cytosol | 2.3.1.179, 2.3.1.41 | Cecum_out_p_ctg_gfa_seq_fa_len_circular__195841_194612 | -
rxn13673_c0: b-ketoacyl synthetase (C17:0) | 18 H+ + 12 NADPH + 6 Malonyl-acyl-carrierprotein- + Fatty Acid (n-C5:0 ACP) → 6 H2O + 12 NADP + 6 CO2 + 6 ACP + heptadecanoyl-ACP (n-C17:0ACP) | cytosol | 2.3.1.179, 2.3.1.41 | Cecum_out_p_ctg_gfa_seq_fa_len_circular__195841_194612 | -
rxn27984_c0: MALONYL-ACPDECARBOX-RXN | H+ + Malonyl-acyl-carrierprotein- → CO2 + Acetyl-ACP | cytosol | 2.3.1.179, 2.3.1.41 | Cecum_out_p_ctg_gfa_seq_fa_len_circular__195841_194612 | -
rxn05347_c0: Acyl-[acyl-carrier-protein]:malonyl-[acyl-carrier-protein] C-acyltransferase (decarboxylating) | H+ + Malonyl-acyl-carrierprotein- + Acetyl-ACP → CO2 + Acetoacetyl-ACP + ACP | cytosol | 2.3.1.179, 2.3.1.41 | Cecum_out_p_ctg_gfa_seq_fa_len_circular__195841_194612 or Cecum_out_p_ctg_gfa_seq_fa_len_circular__198476_197550 or Cecum_out_p_ctg_gfa_seq_fa_len_circular__73314_72046 | -